E. coli iJR904 (bioasp/meneco-pp): Murein Recycling
Organism: an organism or community that the file does not name
32 reactions.
The model file names no subsystems; reactions are grouped by the subsystem or pathway that their identifiers have in BiGG, VMH, KEGG or MetaCyc, so a group may be only a fragment of its pathway.

1. Tetrapeptide L,D-carboxypeptidase (periplasm)
   L-alanine-D-glutamate-meso-2,6-diaminoheptanedioate-D-alanine + H2O → L-alanine-D-glutamate-meso-2,6-diaminoheptanedioate + ala-D  (periplasm)

2. Tripeptide (LalaDgluMdap) transport via ABC system (periplasm)
   ATP C10H12N5O13P3 [cytosol] + H2O [cytosol] + L-alanine-D-glutamate-meso-2,6-diaminoheptanedioate [periplasm] → ADP C10H12N5O10P2 [cytosol] + H+ [cytosol] + L-alanine-D-glutamate-meso-2,6-diaminoheptanedioate [cytosol] + Phosphate [cytosol]

3. L-alanyl-gamma-D-glutamyl-meso-diaminopimelate hydrolase
   L-alanine-D-glutamate-meso-2,6-diaminoheptanedioate + H2O → L-alanine-D-glutamate + Meso-2,6-Diaminoheptanedioate  (cytosol)

4. L-alanyl-gamma-glutamate epimerase, EC 5.1.1.20
   L-alanine-D-glutamate ⇌ L-alanine-L-glutamate  (cytosol)

5. L-alanyl-gamma-L-glutamate peptidase, EC 3.4.13.18
   L-alanine-L-glutamate + H2O → glu-L + ala-L  (cytosol)

6. UDP-N-acetylmuramate:L-alanyl-gamma-D-glutamyl-meso-diaminopimelate ligase
   L-alanine-D-glutamate-meso-2,6-diaminoheptanedioate + ATP C10H12N5O13P3 + UDP-N-acetylmuramate → ADP C10H12N5O10P2 + H+ + UDP-N-acetylmuramoyl-L-alanyl-D-gamma-glutamyl-meso-2,6-diaminopimelate + Phosphate  (cytosol)

7. Tetrapeptide (LalaDgluMdapDala) transport via ABC system (periplasm)
   ATP C10H12N5O13P3 [cytosol] + H2O [cytosol] + L-alanine-D-glutamate-meso-2,6-diaminoheptanedioate-D-alanine [periplasm] → ADP C10H12N5O10P2 [cytosol] + L-alanine-D-glutamate-meso-2,6-diaminoheptanedioate-D-alanine [cytosol] + H+ [cytosol] + Phosphate [cytosol]

8. Tetrapeptide L,D-carboxypeptidase
   L-alanine-D-glutamate-meso-2,6-diaminoheptanedioate-D-alanine + H2O → L-alanine-D-glutamate-meso-2,6-diaminoheptanedioate + ala-D  (cytosol)

9. UDP-N-acetylmuramate:L-alanyl-gamma-D-glutamyl-meso-diaminopimelate-D-alanine ligase
   L-alanine-D-glutamate-meso-2,6-diaminoheptanedioate-D-alanine + ATP C10H12N5O13P3 + UDP-N-acetylmuramate → ADP C10H12N5O10P2 + H+ + Phosphate + UDP-N-acetylmuramoyl-L-alanyl-D-gamma-glutamyl-meso-2,6-diaminopimelate-D-alanine  (cytosol)

10. UDP-N-acetylmuramoyl-L-alanyl-D-gamma-glutamyl-meso-2,6-diaminopimelate-D-alanine L,D-carboxypeptidase
   H2O + UDP-N-acetylmuramoyl-L-alanyl-D-gamma-glutamyl-meso-2,6-diaminopimelate-D-alanine → UDP-N-acetylmuramoyl-L-alanyl-D-gamma-glutamyl-meso-2,6-diaminopimelate + ala-D  (cytosol)

11. N-Acetyl-D-glucosamine(anhydrous)N-Acetylmuramyl-tripeptide amidase
   N-Acetyl-D-glucosamine(anhydrous)N-Acetylmuramyl-tripeptide + H2O → L-alanine-D-glutamate-meso-2,6-diaminoheptanedioate + N-Acetyl-D-glucosamine(anhydrous)N-Acetylmuramic acid  (cytosol)

12. N-Acetyl-D-glucosamine(anhydrous)N-Acetylmuramyl beta -1,4-N-acetylglucosaminidase
   N-Acetyl-D-glucosamine(anhydrous)N-Acetylmuramic acid + H2O → N-Acetyl-D-glucosamine + 1,6-anhydrous-N-Acetylmuramate  (cytosol)

13. 1,6-anhydrous-N-Acetylmuramate kinase
   1,6-anhydrous-N-Acetylmuramate + ATP C10H12N5O13P3 + H2O → ADP C10H12N5O10P2 + H+ + N-acetylmuramate 6-phosphate  (cytosol)

14. N-Acetyl-D-glucosamine(anhydrous)N-Acetylmuramyl-tripeptide beta -1,4-N-acetylglucosaminidase
   N-Acetyl-D-glucosamine(anhydrous)N-Acetylmuramyl-tripeptide + H2O → 1,6-anhydrous-N-Acetylmuramyl-tripeptide + N-Acetyl-D-glucosamine  (cytosol)

15. Anhydrous-N-Acetylmuramyl-tripeptide amidase
   1,6-anhydrous-N-Acetylmuramyl-tripeptide + H2O → L-alanine-D-glutamate-meso-2,6-diaminoheptanedioate + 1,6-anhydrous-N-Acetylmuramate  (cytosol)

16. N-Acetyl-D-glucosamine(anhydrous)N-Acetylmuramyl-tetrapeptide amidase
   N-Acetyl-D-glucosamine(anhydrous)N-Acetylmuramyl-tetrapeptide + H2O → L-alanine-D-glutamate-meso-2,6-diaminoheptanedioate-D-alanine + N-Acetyl-D-glucosamine(anhydrous)N-Acetylmuramic acid  (cytosol)

17. N-Acetyl-D-glucosamine(anhydrous)N-Acetylmuramyl-tetrapeptide beta -1,4-N-acetylglucosaminidase
   N-Acetyl-D-glucosamine(anhydrous)N-Acetylmuramyl-tetrapeptide + H2O → N-Acetyl-D-glucosamine + 1,6-anhydrous-N-Acetylmuramyl-tetrapeptide  (cytosol)

18. Anhydrous-N-Acetylmuramyl-tetrapeptide amidase
   1,6-anhydrous-N-Acetylmuramyl-tetrapeptide + H2O → L-alanine-D-glutamate-meso-2,6-diaminoheptanedioate-D-alanine + 1,6-anhydrous-N-Acetylmuramate  (cytosol)

19. Anhydrous-N-Acetylmuramyl-tetrapeptide L,D-carboxypeptidase
   1,6-anhydrous-N-Acetylmuramyl-tetrapeptide + H2O → 1,6-anhydrous-N-Acetylmuramyl-tripeptide + ala-D  (cytosol)

20. D-alanine-D-alanine dipeptidase, EC 3.4.13.22
   D-Alanyl-D-alanine + H2O → 2 ala-D  (cytosol)

21. Murein D,D-endopeptidase (murein3px4p) (periplasm)
   H2O + Two disacharide linked murein units, tripeptide crosslinked tetrapeptide (A2pm->D-ala) (middle of chain) → Two linked disacharide tetrapeptide and tripeptide murein units (uncrosslinked, middle of chain)  (periplasm)

22. Murein lytic transglycosylase (murein4p3p) (periplasm)
   Two linked disacharide tetrapeptide and tripeptide murein units (uncrosslinked, middle of chain) → N-Acetyl-D-glucosamine(anhydrous)N-Acetylmuramyl-tetrapeptide + N-Acetyl-D-glucosamine(anhydrous)N-Acetylmuramyl-tripeptide  (periplasm)

23. N-Acetyl-D-glucosamine(anhydrous)N-Acetylmuramyl-tripeptide amidase (periplasm)
   N-Acetyl-D-glucosamine(anhydrous)N-Acetylmuramyl-tripeptide + H2O → L-alanine-D-glutamate-meso-2,6-diaminoheptanedioate + N-Acetyl-D-glucosamine(anhydrous)N-Acetylmuramic acid  (periplasm)

24. GlcNAc-anhMurNAc transport in via proton symport (periplasm)
   N-Acetyl-D-glucosamine(anhydrous)N-Acetylmuramic acid [periplasm] + H+ [periplasm] → H+ [cytosol] + N-Acetyl-D-glucosamine(anhydrous)N-Acetylmuramic acid [cytosol]

25. N-Acetyl-D-glucosamine(anhydrous)N-Acetylmuramyl-tetrapeptide L,D-carboxypeptidase (periplasmic)
   N-Acetyl-D-glucosamine(anhydrous)N-Acetylmuramyl-tetrapeptide + H2O → N-Acetyl-D-glucosamine(anhydrous)N-Acetylmuramyl-tripeptide + ala-D  (periplasm)

26. Murein D,D-endopeptidase (murein5px4p) (periplasm)
   H2O + Two disacharide linked murein units, pentapeptide crosslinked tetrapeptide (A2pm->D-ala) (middle of chain) → Two linked disacharide pentapeptide and tetrapeptide murein units (uncrosslinked, middle of chain)  (periplasm)

27. Murein D,D-endopeptidase (murein4px4px4p) (periplasm)
   H2O + Three disacharide linked murein units (tetrapeptide crosslinked tetrapeptide (A2pm->D-ala) & tetrapeptide corsslinked tetrapeptide (A2pm->D-ala)) (middle of chain) → Three disacharide linked murein units (tetrapeptide crosslinked tetrapeptide (A2pm->D-ala), one uncrosslinked tetrapaptide) (middle of chain)  (periplasm)

28. Murein lytic transglycosylase (murein4px4p4p) (periplasm)
   Three disacharide linked murein units (tetrapeptide crosslinked tetrapeptide (A2pm->D-ala), one uncrosslinked tetrapaptide) (middle of chain) → N-Acetyl-D-glucosamine(anhydrous)N-Acetylmuramyl-tetrapeptide + Two disacharide linked murein units, tetrapeptide corsslinked tetrapeptide (A2pm->D-ala) (middle of chain)  (periplasm)

29. Murein D,D-endopeptidase (murein4px4p) (periplasm)
   H2O + Two disacharide linked murein units, tetrapeptide corsslinked tetrapeptide (A2pm->D-ala) (middle of chain) → Two linked disacharide tetrapeptide murein units (uncrosslinked, middle of chain)  (periplasm)

30. Murein lytic transglycosylase (murein4p4p) (periplasm)
   Two linked disacharide tetrapeptide murein units (uncrosslinked, middle of chain) → 2 N-Acetyl-D-glucosamine(anhydrous)N-Acetylmuramyl-tetrapeptide  (periplasm)

31. Murein L,D-endopeptidase (murein3px3p) (periplasm)
   H2O + Two disacharide linked murein units, tripeptide crosslinked tripeptide (A2pm->A2pm) (middle of chain) → Two linked disacharide tripeptide murein units (uncrosslinked, middle of chain)  (periplasm)

32. Murein L,D-endopeptidase (murein5px3p) (periplasm)
   H2O + Two disacharide linked murein units, pentapeptide corsslinked tripeptide (A2pm->A2pm) (middle of chain) → Two linked disacharide pentapeptide and tripeptide murein units (uncrosslinked, middle of chain)  (periplasm)